One subsystem of lane122s000603_bin.2.s (franciscozorrilla/soil_auxo), a genome-scale metabolic model of an organism or community that the file does not name: 4 reactions.
The model file names no subsystems; reactions are grouped by the subsystem or pathway that their identifiers have in BiGG, VMH, KEGG or MetaCyc, so a group may be only a fragment of its pathway.

- 4-Aminobenzoate [cytosol] ⇌ 4-Aminobenzoate [extracellular space]. 4 Aminobenzoate mitochondrial transport via diffusion, no gene assigned.
- Fumarate [extracellular space] ⇌ Fumarate [cytosol]. Fumarate transport via diffusion (reversible), no gene assigned.
- Succinate [extracellular space] ⇌ Succinate [cytosol]. Succinate transport via diffusion, no gene assigned.
- Thiamin [extracellular space] ⇌ Thiamin [cytosol]. Thiamine transprot (passive - red blood cell), no gene assigned.

Subsystem: Transport of unknown mechanism